AGORA2 Clostridium botulinum CB11 1 1: genome-scale metabolic model of Clostridium botulinum CB11 1 1 (version 2.01)
AGORA2 reconstructs the metabolism of human-associated microbes: drafts from KBase/ModelSEED refined with the DEMETER pipeline (Heinken et al. 2023, PMID 36658342).

The model has 1625 reactions, 1539 metabolites and 1220 genes. Metabolites by compartment: cytosol 1369, extracellular space 170.

Subsystems (reactions, genes):
- Glycerophospholipid metabolism: 195, 70
- Exchange/demand reaction: 185, 121
- Transport, extracellular: 178, 154
- Fatty acid synthesis: 80, 9
- Nucleotide interconversion: 74, 69
- Cell wall biosynthesis: 52, 45
- Xenobiotics metabolism: 35, 36
- Glycolysis/gluconeogenesis: 34, 54
- Vitamin B12 metabolism: 31, 33
- Valine, leucine, and isoleucine metabolism: 27, 28
- Starch and sucrose metabolism: 26, 21
- Pyruvate metabolism: 25, 52
- Folate metabolism: 24, 22
- Arginine and proline metabolism: 23, 36
- Pyrimidine synthesis: 23, 21
- Pyrimidine catabolism: 21, 27
- NAD metabolism: 20, 29
- Peptide metabolism: 19, 7
- Ubiquinone and other terpenoid-quinone biosynthesis: 18, 0
- Fructose and mannose metabolism: 18, 33
- Methionine and cysteine metabolism: 18, 27
- Glycine, serine, alanine, and threonine metabolism: 17, 33
- Pentose phosphate pathway: 17, 39
- Lysine metabolism: 16, 20
- Miscellaneous: 16, 28
- Purine catabolism: 15, 31
- Aminosugar metabolism: 15, 32
- Histidine metabolism: 15, 19
- Phenylalanine metabolism: 15, 22
- Terpenoid backbone biosynthesis: 14, 15
- Tyrosine metabolism: 13, 32
- Citric acid cycle: 13, 12
- Flavonoid, isoflavonoid, and polyphenol metabolism: 13, 14
- CoA synthesis: 12, 12
- Inositol phosphate metabolism: 12, 15
- Butanoate metabolism: 12, 13
- Vitamin B2 metabolism: 12, 17
- Pentose and glucuronate interconversions: 11, 18
- Fatty acid oxidation: 11, 11
- Purine synthesis: 11, 10
- Alanine and aspartate metabolism: 11, 17
- Thiamine metabolism: 10, 16
- Propanoate metabolism: 9, 22
- Beta-alanine metabolism: 9, 14
- Tryptophan metabolism: 9, 10
- Urea cycle: 9, 13
- Glutamate metabolism: 9, 19
- Vitamin B6 metabolism: 8, 11
- Glutathione metabolism: 8, 13
- Reactions with no subsystem: 8, 13
- Heme synthesis: 7, 5
- Sulfur metabolism: 7, 16
- Glyoxylate and dicarboxylate metabolism: 7, 11
- Biotin metabolism: 6, 6
- Galactose metabolism: 6, 9
- O-glycan degradation: 5, 2
- Nucleotide salvage pathway: 4, 7
- Sphingolipid metabolism: 4, 4
- N-glycan degradation: 4, 2
- Ascorbate and aldarate metabolism: 4, 6
- Phenylpropanoid biosynthesis: 4, 2
- Nucleotide sugar metabolism: 4, 16
- Cholesterol metabolism: 4, 4
- Methane metabolism: 4, 4
- Squalene and cholesterol synthesis: 4, 10
- Vitamin A metabolism: 4, 12
- Aminobenzoate degradation: 3, 3
- Plant polysaccharide degradation: 3, 5
- Others: 3, 4
- Selenoamino acid metabolism: 3, 4
- ROS detoxification: 3, 6
- Unassigned: 3, 5
- Chlorocyclohexane and chlorobenzene degradation: 2, 1
- Drug metabolism: 2, 3
- Steroid metabolism: 2, 2
- Tropane, piperidine and pyridine alkaloid biosynthesis: 2, 2
- Tetrahydrobiopterin metabolism: 2, 3
- Atrazine degradation: 2, 6
- Benzoate degradation: 2, 3
- Polyketide sugar unit biosynthesis: 2, 2
- Nitrogen metabolism: 2, 5
- Bile acid metabolism: 2, 6
- tRNA Charging: 2, 3
- Xylene degradation: 2, 1
- Bile acid synthesis: 2, 11
- Biosynthesis of siderophore group nonribosomal peptides: 2, 3
- Lipopolysaccharide biosynthesis: 2, 4
- Taurine and hypotaurine metabolism: 2, 5
- Histone phosphorylation: 2, 4
- D-Arginine and D-ornithine metabolism: 2, 1
- Indole alkaloid biosynthesis: 1, 1
- Zeatin biosynthesis: 1, 2
- C5-branched dibasic acid metabolism: 1, 1
- Toluene degradation: 1, 1
- Nicotine degradation: 1, 1
- Geraniol degradation: 1, 2
- Inorganic ion metabolism: 1, 2
- Arachidonic acid metabolism: 1, 1
- Primary amine metabolism: 1, 1
- Naphthalene degradation: 1, 2
- Chloroalkane and chloroalkene degradation: 1, 1
- Oxalate metabolism: 1, 1
- Cyanoamino acid metabolism: 1, 2
- Oxidative phosphorylation: 1, 2
- Lipoate metabolism: 1, 1
- Isoquinoline alkaloid biosynthesis: 1, 2
- Carbon fixation in photosynthetic organisms: 1, 3